Path2Models BMID000000142722: Phenylalanine, tyrosine and tryptophan biosynthesis
Organism: Escherichia coli UMNK88
33 reactions and 20 genes.
The model assigns no subsystems; reactions are grouped by the KEGG pathway of their KEGG reaction, so a group may be only a fragment of its pathway. Arrows are two-way because the pipeline did not curate directions.

1. L-serine hydro-lyase [adding 1-C-(indol-3-yl)glycerol 3-phosphate; L-tryptophan and glyceraldehyde-3-phosphate-forming], EC 4.2.1.20
   H2O + D-glyceraldehyde 3-phosphate + L-tryptophan zwitterion <=> L-serine + (1S,2R)-1-C-(indol-3-yl)glycerol 3-phosphate(2-)  (intracellular)
   Genes: UMNK88_1590 or UMNK88_1591

2. (1S,2R)-1-C-(indol-3-yl)glycerol 3-phosphate D-glyceraldehyde-3-phosphate-lyase, EC 4.1.2.8, 4.2.1.20
   indole + D-glyceraldehyde 3-phosphate <=> (1S,2R)-1-C-(indol-3-yl)glycerol 3-phosphate(2-)  (intracellular)
   Genes: UMNK88_1590

3. 1-(2-Carboxyphenylamino)-1-deoxy-D-ribulose-5-phosphate carboxy-lyase(cyclizing), EC 4.1.1.48
   H(+) + 1-(2-carboxylatophenylamino)-1-deoxy-D-ribulose 5-phosphate(3-) <=> CO(2) + H2O + (1S,2R)-1-C-(indol-3-yl)glycerol 3-phosphate(2-)  (intracellular)
   Genes: UMNK88_1592

4. prephenate hydro-lyase (decarboxylating; phenylpyruvate-forming), EC 1.3.1.12, 4.2.1.51, 4.2.1.91
   H(+) + prephenate <=> CO(2) + H2O + keto-phenylpyruvate  (intracellular)
   Genes: UMNK88_3252

5. L-arogenate hydro-lyase (decarboxylating; L-phenylalanine-forming), EC 4.2.1.51, 4.2.1.91
   H(+) + L-arogenate(1-) <=> CO(2) + H2O + L-phenylalanine  (intracellular)
   Genes: UMNK88_3252

6. Prephenate:NAD+ oxidoreductase(decarboxylating), EC 1.3.1.12, 1.3.1.43, 1.3.1.52
   prephenate + NAD(+) <=> NADH(2-) + CO(2) + 3-(4-hydroxyphenyl)pyruvate  (intracellular)
   Genes: UMNK88_3253

7. L-tyrosine:2-oxoglutarate aminotransferase, EC 2.6.1.1, 2.6.1.5, 2.6.1.57, 2.6.1.9
   2-oxoglutarate + L-tyrosine zwitterion <=> 3-(4-hydroxyphenyl)pyruvate + L-glutamate  (intracellular)
   Genes: UMNK88_2569 or UMNK88_4910

8. Prephenate:NADP+ oxidoreductase(decarboxylating), EC 1.3.1.13, 1.3.1.43
   CO(2) + 3-(4-hydroxyphenyl)pyruvate + NADPH <=> NADP(+) + prephenate  (intracellular)
   Genes: UMNK88_3253

9. Shikimate:NADP+ 3-oxidoreductase, EC 1.1.1.25, 1.1.1.282
   H(+) + NADPH + 3-Dehydroshikimate <=> NADP(+) + shikimate  (intracellular)
   Genes: UMNK88_2155 or UMNK88_4042

10. L-quinate:NADP+ 3-oxidoreductase, EC 1.1.1.282
   H(+) + (-)-3-dehydroquinate + NADPH <=> (-)-quinate + NADP(+)  (intracellular)
   Genes: UMNK88_2155

11. L-quinate:NAD+ 3-oxidoreductase, EC 1.1.1.24, 1.1.1.282
   H(+) + NADH(2-) + (-)-3-dehydroquinate <=> (-)-quinate + NAD(+)  (intracellular)
   Genes: UMNK88_2155

12. shikimate:NAD+ 3-oxidoreductase, EC 1.1.1.-, 1.1.1.25, 1.1.1.282
   H(+) + NADH(2-) + 3-Dehydroshikimate <=> shikimate + NAD(+)  (intracellular)
   Genes: UMNK88_2155 or UMNK88_4042

13. L-phenylalanine:NAD+ oxidoreductase (deaminating), EC 1.4.1.20, 1.4.1.9
   H2O + NAD(+) + L-phenylalanine <=> H(+) + NADH(2-) + NH4(+) + keto-phenylpyruvate  (intracellular)
   Genes: UMNK88_2569 or UMNK88_4910

14. chorismate pyruvate-lyase (amino-accepting; anthranilate-forming), EC 4.1.3.27
   H(+) + anthranilate + H2O + pyruvate <=> NH4(+) + chorismate(2-)  (intracellular)
   Genes: UMNK88_1593 or UMNK88_1594

15. 5-O-(1-Carboxyvinyl)-3-phosphoshikimate phosphate-lyase (chorismate-forming), EC 4.2.3.5
   chorismate(2-) + phosphate <=> 5-O-(1-carboxylatovinyl)-3-phosphonatoshikimate  (intracellular)
   Genes: UMNK88_2882

16. Phosphoenolpyruvate:3-phosphoshikimate 5-O-(1-carboxyvinyl)-transferase, EC 2.5.1.19
   3-phosphoshikimate + phosphoenolpyruvate <=> 5-O-(1-carboxylatovinyl)-3-phosphonatoshikimate + phosphate  (intracellular)
   Genes: UMNK88_1060

17. Chorismate pyruvate-lyase (amino-accepting), EC 4.1.3.27
   H(+) + anthranilate + pyruvate + L-glutamate <=> chorismate(2-) + L-glutamine zwitterion  (intracellular)
   Genes: UMNK88_1593 or UMNK88_1594

18. Chorismate pyruvatemutase, EC 5.4.99.5
   chorismate(2-) <=> prephenate  (intracellular)
   Genes: UMNK88_3252 or UMNK88_3253

19. L-arogenate:2-oxoglutarate aminotransferase, EC 2.6.1.57, 2.6.1.78
   oxaloacetate + L-arogenate(1-) <=> L-aspartate(1-) + prephenate  (intracellular)
   Genes: UMNK88_4910

20. L-arogenate:2-oxoglutarate aminotransferase, EC 2.6.1.79
   2-oxoglutarate + L-arogenate(1-) <=> prephenate + L-glutamate  (intracellular)
   Genes: UMNK88_4910

21. L-Phenylalanine:2-oxoglutarate aminotransferase, EC 2.6.1.1, 2.6.1.24, 2.6.1.42, 2.6.1.5, 2.6.1.57, 2.6.1.58, 2.6.1.60, 2.6.1.7, 2.6.1.9
   2-oxoglutarate + L-phenylalanine <=> keto-phenylpyruvate + L-glutamate  (intracellular)
   Genes: UMNK88_4910 or UMNK88_2569

22. L-Phenylalanine:oxygen oxidoreductase (deaminating), EC 1.4.3.2
   H2O + dioxygen + L-phenylalanine <=> NH4(+) + keto-phenylpyruvate + hydrogen peroxide  (intracellular)
   Genes: UMNK88_2569 or UMNK88_4910

23. L-Tyrosine:oxygen oxidoreductase (deaminating), EC 1.4.3.2
   H(+) + H2O + dioxygen + L-tyrosine zwitterion <=> H(+) + NH4(+) + 3-(4-hydroxyphenyl)pyruvate + hydrogen peroxide  (intracellular)
   Genes: UMNK88_2569 or UMNK88_4910

24. L-tyrosine:pyruvate aminotransferase, EC 2.6.1.58
   pyruvate + L-tyrosine zwitterion <=> 3-(4-hydroxyphenyl)pyruvate + L-alanine zwitterion  (intracellular)
   Genes: UMNK88_2569 or UMNK88_4910

25. L-phenylalanine:pyruvate aminotransferase, EC 2.6.1.58
   pyruvate + L-phenylalanine <=> keto-phenylpyruvate + L-alanine zwitterion  (intracellular)
   Genes: UMNK88_2569 or UMNK88_4910

26. ATP:shikimate 3-phosphotransferase, EC 2.7.1.71
   H(+) + 3-phosphoshikimate + ADP <=> ATP + shikimate  (intracellular)
   Genes: UMNK88_4156 or UMNK88_437

27. Shikimate:pyrroloquinoline-quinone 3-oxidoreductase, EC 1.1.5.8, 1.1.99.25
   3-Dehydroshikimate + pyrroloquinoline quinol(3-) <=> pyrroloquinoline quinone + shikimate  (intracellular)
   Genes: UMNK88_2155 or UMNK88_4042

28. L-serine hydro-lyase (adding indole; L-tryptophan-forming), EC 4.2.1.122, 4.2.1.20
   H2O + L-tryptophan zwitterion <=> indole + L-serine  (intracellular)
   Genes: UMNK88_1591 or UMNK88_1590

29. Phosphoenolpyruvate:D-erythrose-4-phosphate C-(1-carboxyvinyl)transferase (phosphate hydrolysing, 2-carboxy-2-oxoethyl-forming), EC 2.5.1.54, 4.1.2.15
   H2O + D-erythrose 4-phosphate(2-) + phosphoenolpyruvate <=> 7-phospho-2-dehydro-3-deoxy-D-arabino-heptonate + phosphate  (intracellular)
   Genes: UMNK88_2167 or UMNK88_3254 or UMNK88_792

30. 2-Dehydro-3-deoxy-D-arabino-heptonate 7-phosphate phosphate-lyase (cyclyzing), EC 4.2.3.4, 4.6.1.3
   (-)-3-dehydroquinate + phosphate <=> 7-phospho-2-dehydro-3-deoxy-D-arabino-heptonate  (intracellular)
   Genes: UMNK88_4155

31. N-(5-Phospho-D-ribosyl)anthranilate:pyrophosphate phosphoribosyl-transferase, EC 2.4.2.18
   anthranilate + 5-phosphoribosyl diphosphate <=> diphosphate(3-) + N-(5-phosphonato-beta-D-ribosyl)anthranilate  (intracellular)
   Genes: UMNK88_1593

32. N-(5-Phospho-beta-D-ribosyl)anthranilate ketol-isomerase, EC 5.3.1.24
   N-(5-phosphonato-beta-D-ribosyl)anthranilate <=> 1-(2-carboxylatophenylamino)-1-deoxy-D-ribulose 5-phosphate(3-)  (intracellular)
   Genes: UMNK88_1592

33. 3-Dehydroquinate hydro-lyase, EC 4.2.1.10
   H2O + 3-Dehydroshikimate <=> (-)-3-dehydroquinate  (intracellular)
   Genes: UMNK88_2156